Fructose and mannose metabolism - Bacillus velezensis TrigoCor1448
KEGG pathway bamt00051
Organism: Bacillus velezensis TrigoCor1448 (Prokaryotes > Bacteria > Bacilli > Bacillus)
Projected from a reference pathway through KEGG orthologs, so not all of it need apply to this organism.
Class: Metabolism > Carbohydrate metabolism

Reactions
  D-Fructose 6-phosphate <=> D-Mannose 6-phosphate. D-Mannose 6-phosphate <=> D-Fructose 6-phosphate (R00772, EC 5.3.1.8). Catalysed by mannose-6-phosphate isomerase: AJ82_13660, AJ82_18580, AJ82_20275.
  D-Fructose => D-Fructose 6-phosphate. ATP + D-Fructose <=> ADP + D-Fructose 6-phosphate (R00760, EC 2.7.1.4). Catalysed by fructokinase: AJ82_03645, AJ82_20270.
  D-Fructose 6-phosphate => D-Fructose 1,6-bisphosphate. ATP + D-Fructose 6-phosphate <=> ADP + D-Fructose 1,6-bisphosphate (R00756, EC 2.7.1.11). Catalysed by 6-phosphofructokinase 1: AJ82_14875.
  D-Fructose 1,6-bisphosphate => D-Fructose 6-phosphate. D-Fructose 1,6-bisphosphate + H2O <=> D-Fructose 6-phosphate + Orthophosphate (R00762, EC 3.1.3.11). Catalysed by fructose-1,6-bisphosphatase II: glpX (AJ82_19340); fructose-1,6-bisphosphatase III: AJ82_20875.
  D-Fructose 1,6-bisphosphate <=> D-Glyceraldehyde 3-phosphate. D-Fructose 1,6-bisphosphate <=> Glycerone phosphate + D-Glyceraldehyde 3-phosphate (R01068, EC 4.1.2.13). Catalysed by fructose-bisphosphate aldolase, class II: AJ82_19355.
  D-Glyceraldehyde 3-phosphate <=> Glycerone phosphate (R01015, EC 5.3.1.1). Catalysed by triosephosphate isomerase (TIM): tpiA (AJ82_17670).
  D-Fructose 1-phosphate <=> Glycerone phosphate + D-Glyceraldehyde (R02568, EC 4.1.2.13). Catalysed by fructose-bisphosphate aldolase, class II: AJ82_19355.
  D-Fructose 1-phosphate => D-Fructose 1,6-bisphosphate. ATP + D-Fructose 1-phosphate <=> ADP + D-Fructose 1,6-bisphosphate (R13203, EC 2.7.1.56). Catalysed by 1-phosphofructokinase: AJ82_08115.
  D-Fructose => D-Fructose 1-phosphate. Protein N(pi)-phospho-L-histidine + D-Fructose <=> Protein histidine + D-Fructose 1-phosphate (R03232, EC 2.7.1.202). Catalysed by fructose PTS system EIIBC or EIIC component: AJ82_08120.
  D-Mannose => D-Mannose 6-phosphate. Protein N(pi)-phospho-L-histidine + D-Mannose <=> Protein histidine + D-Mannose 6-phosphate (R02630, EC 2.7.1.191). Catalysed by mannose PTS system EIIBCA component: AJ82_13665.
  1,4-beta-D-Mannan => D-Mannose. 1,4-beta-D-Mannan + (n-1) H2O <=> n D-Mannose (R01332, EC 3.2.1.78). Catalysed by mannan endo-1,4-beta-mannosidase: AJ82_20280.
  D-Sorbitol <=> D-Fructose. D-Sorbitol + NAD+ <=> D-Fructose + NADH + H+ (R00875, EC 1.1.1.14). Catalysed by L-iditol 2-dehydrogenase: AJ82_03635.
  alpha-D-Glucose <=> D-Fructose (R00878, EC 5.3.1.5). Catalysed by xylose isomerase: AJ82_09870.
  D-Allose 6-phosphate <=> D-Allulose 6-phosphate (R09030, EC 5.3.1.6). Catalysed by ribose 5-phosphate isomerase B: AJ82_19245.
  D-Mannitol 1-phosphate <=> D-Fructose 6-phosphate. D-Mannitol 1-phosphate + NAD+ <=> D-Fructose 6-phosphate + NADH + H+ (R00758, EC 1.1.1.17). Catalysed by mannitol-1-phosphate 5-dehydrogenase: AJ82_02345.
  Mannitol => D-Mannitol 1-phosphate. Protein N(pi)-phospho-L-histidine + Mannitol <=> Protein histidine + D-Mannitol 1-phosphate (R02704, EC 2.7.1.197). Catalysed by mannitol PTS system EIIA component: AJ82_02340; mannitol PTS system EIICBA or EIICB component: AJ82_02335.
